One subsystem of ph1_transposed_filled_constrained (YahyaFarooqi/AntiGEM), a genome-scale metabolic model of Bacillus subtilis subsp. subtilis str. 168: 17 reactions and 10 genes.
The model file names no subsystems; reactions are grouped by the subsystem or pathway that their identifiers have in BiGG, VMH, KEGG or MetaCyc, so a group may be only a fragment of its pathway.

reaction | equation | compartment | EC | gene rule | PMID
Acetyl-CoA C-acyltransferase (butanoyl-CoA) (r) | Acetyl-CoA + Butanoyl-CoA → 3-Oxohexanoyl-CoA + Coenzyme A | cytosol | 2.3.1.9, 2.3.1.16 | fadA | -
3-hydroxyacyl-CoA dehydrogenase (3-oxohexanoyl-CoA) | 3-Oxohexanoyl-CoA + H+ + Nicotinamide adenine dinucleotide - reduced → (S)-3-Hydroxyhexanoyl-CoA + Nicotinamide adenine dinucleotide | cytosol | 1.1.1.35, 1.1.1.211 | fadN | -
3-hydroxyacyl-CoA dehydratase (3-hydroxyhexanoyl-CoA) | (S)-3-Hydroxyhexanoyl-CoA → H2O + Trans-Hex-2-enoyl-CoA | cytosol | 4.2.1.17, 4.2.1.74 | fadB or ldeF | -
Acetyl-CoA C-acyltransferase (hexanoyl-CoA) (r) | Acetyl-CoA + Hexanoyl-CoA (n-C6:0CoA) → 3-Oxooctanoyl-CoA + Coenzyme A | cytosol | 2.3.1.9 | fadA | -
3-hydroxyacyl-CoA dehydrogenase (3-oxooctanoyl-CoA) | 3-Oxooctanoyl-CoA + H+ + Nicotinamide adenine dinucleotide - reduced → (S)-3-Hydroxyoctanoyl-CoA + Nicotinamide adenine dinucleotide | cytosol | 1.1.1.35, 1.1.1.211 | fadN | -
3-hydroxyacyl-CoA dehydratase (3-hydroxyoctanoyl-CoA) | (S)-3-Hydroxyoctanoyl-CoA → H2O + Trans-Oct-2-enoyl-CoA | cytosol | 4.2.1.17, 4.2.1.74 | ldeF or fadB | -
Acetyl-CoA C-acyltransferase (octanoyl-CoA) (r) | Acetyl-CoA + Octanoyl-CoA (n-C8:0CoA) → 3-Oxodecanoyl-CoA + Coenzyme A | cytosol | 2.3.1.9, 2.3.1.16 | fadA | -
3-hydroxyacyl-CoA dehydrogenase (3-oxodecanoyl-CoA) | 3-Oxodecanoyl-CoA + H+ + Nicotinamide adenine dinucleotide - reduced → (S)-3-Hydroxydecanoyl-CoA + Nicotinamide adenine dinucleotide | cytosol | 1.1.1.35, 1.1.1.211 | fadN | -
3-hydroxyacyl-CoA dehydratase (3-hydroxydecanoyl-CoA) | (S)-3-Hydroxydecanoyl-CoA → Trans-Dec-2-enoyl-CoA + H2O | cytosol | 4.2.1.17, 4.2.1.74 | ldeF or fadB | -
Acetyl-CoA C-acyltransferase (tetradecanoyl-CoA) (r) | Acetyl-CoA + Tetradecanoyl-CoA (n-C14:0CoA) → 3-Oxohexadecanoyl-CoA + Coenzyme A | cytosol | 2.3.1.9, 2.3.1.16, 2.3.1.155 | fadA | -
3-hydroxyacyl-CoA dehydrogenase (3-oxohexadecanoyl-CoA) | 3-Oxohexadecanoyl-CoA + H+ + Nicotinamide adenine dinucleotide - reduced → (S)-3-Hydroxyhexadecanoyl-CoA + Nicotinamide adenine dinucleotide | cytosol | 1.1.1.35, 1.1.1.211 | fadN | -
3-hydroxyacyl-CoA dehydratase (3-hydroxyhexadecanoyl-CoA) | (S)-3-Hydroxyhexadecanoyl-CoA → H2O + Trans-Hexadec-2-enoyl-CoA | cytosol | 4.2.1.17, 4.2.1.74 | ldeF or fadB | -
Acetyl-CoA C-acetyltransferase | 2 Acetyl-CoA → Acetoacetyl-CoA + Coenzyme A | cytosol | 2.3.1.9 | mmgA | -
Acetyl-CoA carboxylase | Acetyl-CoA + ATP + Bicarbonate → ADP + H+ + Malonyl CoA + Phosphate | cytosol | 6.4.1.2 | accA and accD and accB and accC and birA | -
3-hydroxyacyl-CoA dehydrogenase (3-oxododecanoyl-CoA) | 3-Oxododecanoyl-CoA + H+ + Nicotinamide adenine dinucleotide - reduced → (S)-3-Hydroxydodecanoyl-CoA + Nicotinamide adenine dinucleotide | cytosol | 1.1.1.35, 1.1.1.211 | fadN | -
3-hydroxyacyl-CoA dehydrogenase (3-oxotetradecanoyl-CoA) | 3-Oxotetradecanoyl-CoA + H+ + Nicotinamide adenine dinucleotide - reduced → (S)-3-Hydroxytetradecanoyl-CoA + Nicotinamide adenine dinucleotide | cytosol | 1.1.1.35, 1.1.1.211 | fadN | -
3-hydroxyacyl-CoA dehydratase (3-hydroxytetradecanoyl-CoA) | (S)-3-Hydroxytetradecanoyl-CoA → H2O + Trans-Tetradec-2-enoyl-CoA | cytosol | 4.2.1.17, 4.2.1.74 | ldeF or fadB | -

Genes: fadA, mmgA, accA, accD, accB, accC, birA, fadN, fadB, ldeF

Subsystem: Membrane Lipid Metabolism